One subsystem of Sco-GEM (hongzhonglu/AlphaGEM), a genome-scale metabolic model of Streptomyces coelicolor A3(2): 10 reactions and 20 genes.
The model file names no subsystems; reactions are grouped by the subsystem or pathway that their identifiers have in BiGG, VMH, KEGG or MetaCyc, so a group may be only a fragment of its pathway.

- L-2-Amino-3-oxobutanoate + CoA -> Acetyl-CoA + Glycine in the cytoplasm. glycine C-acetyltransferase (EC 2.3.1.29), encoded by kbl. Rhea 20739; KEGG R00371; MetaNetX MNXR100313.
- L-Serine + 5,6,7,8-Tetrahydrofolate <-> Glycine + H2O + 5,10-Methylenetetrahydrofolate in the cytoplasm. glycine hydroxymethyltransferase (EC 2.1.2.1), encoded by glyA1 or glyA2 or glyA3. Rhea 15484; KEGG R00945; MetaNetX MNXR100142, MNXR139018.
- ATP + (R)-Glycerate -> D-Glycerate 2-phosphate + ADP + H+ in the cytoplasm. glycerate kinase (EC 2.7.1.165), encoded by SCO2145 or SCO6466. Rhea 27380; KEGG R08572; MetaNetX MNXR100329.
- L-Homoserine + NAD+ <-> L-Aspartate 4-semialdehyde + H+ + NADH in the cytoplasm. L-Homoserine:NAD+ oxidoreductase (EC 1.1.1.3), encoded by SCO0420 or thrA. Rhea 15760; KEGG R01773; MetaNetX MNXR100735.
- 3-Phospho-D-glycerate + NAD+ -> 3-Phosphohydroxypyruvate + H+ + NADH in the cytoplasm. phosphoglycerate dehydrogenase (EC 1.1.1.95), encoded by SCO3478 or serA. Rhea 12644; KEGG R01513; MetaNetX MNXR102527.
- 3-Phosphohydroxypyruvate + L-Glutamate <-> 2-Oxoglutarate + O-Phospho-L-serine in the cytoplasm. phosphoserine transaminase (EC 2.6.1.52), encoded by serC. Rhea 14332; KEGG R04173; MetaNetX MNXR103225.
- H2O + O-Phospho-L-serine <-> Phosphate + L-Serine in the cytoplasm. phosphoserine phosphatase (L-serine) (EC 3.1.3.3), encoded by SCO1808 or SCO3691. Rhea 21211; KEGG R00582; MetaNetX MNXR103260.
- L-Serine -> Ammonium + Pyruvate in the cytoplasm. L-serine deaminase (EC 4.3.1.17), encoded by sdaA or SCO0821 or SCO4962 or SCO7292. KEGG R00220; MetaNetX MNXR104339.
- sarcosine + H2O + O2 -> Hydrogen peroxide + Formaldehyde + Glycine in the cytoplasm. sarcosine oxidase (EC 1.5.3.1), encoded by SCO6289 or SCO6291. Rhea 13313; KEGG R00610; MetaNetX MNXR104272.
- L-2-Amino-3-oxobutanoate + H+ + NADH -> NAD+ + L-Threonine in the cytoplasm. L-threonine dehydrogenase (EC 1.1.1.103), encoded by tdh. Rhea 13164; KEGG R01465; MetaNetX MNXR103402.

Subsystem: Glycine and Serine Metabolism